octanoyl-[acyl-carrier protein] biosynthesis (mitochondria, yeast) in an organism or community that the file does not name
Subsystem of bsubtilis (hollowjellyfish0405/GEM-Analysis-gapseq-AlphaGEM-Zebrafish), a genome-scale metabolic model of an organism or community that the file does not name. It holds 47 reactions and 12 genes.

- (R)-3-Hydroxybutanoyl-[acyl-carrier protein] → H2O + But-2-enoyl-[acyl-carrier protein] in the cytosol. (3R)-3-Hydroxybutanoyl-[acyl-carrier-protein] hydro-lyase (EC 4.2.1.59, 4.2.1.58, 4.2.1.60, 4.2.1.61), encoded by sp_P94584_P94584.
- (R)-3-Hydroxyacyl-[acyl-carrier protein] ⇌ H2O + But-2-enoyl-[acyl-carrier protein] in the cytosol. 3-hydroxyacyl-[acyl-carrier-protein] dehydratase (n-C4:0) (EC 4.2.1.59, 4.2.1.58, 4.2.1.60, 4.2.1.61), encoded by sp_P94584_P94584.
- D-3-Hydroxyhexanoyl-[acp] ⇌ H2O + (2E)-Hexenoyl-[acp] in the cytosol. (3R)-3-Hydroxybutanoyl-[acyl-carrier-protein] hydro-lyase (EC 2.3.1.86), encoded by sp_O07610_O07610 or sp_O31826_O31826 or sp_P23971_P23971 or sp_P94547_P94547 or sp_P96575_P96575 or sp_P94584_P94584.
- H+ + NADPH + (2E)-Hexenoyl-[acp] → NADP + Hexanoyl-ACP in the cytosol. Hexanoyl-[acyl-carrier protein]:oxoacyl- and enoyl-reducing and thioester-hydrolysing) (EC 1.3.1.104, 1.3.1.10, 1.3.1.39), encoded by sp_O07610_O07610 or sp_O31826_O31826 or sp_P23971_P23971 or sp_P94547_P94547 or sp_P96575_P96575 or sp_P54616_P54616 or sp_P71079_P71079.
- H+ + Hexanoyl-ACP + Malonyl-acyl-carrierprotein- → CO2 + 3-oxooctanoyl-acp + ACP in the cytosol. hexanoyl-[acyl-carrier protein]:malonyl-[acyl-carrier-protein] C-acyltransferase (decarboxylating) (EC 2.3.1.180), encoded by sp_O07610_O07610 or sp_O31826_O31826 or sp_P23971_P23971 or sp_P94547_P94547 or sp_P96575_P96575 or sp_O07600_O07600 or sp_O34340_O34340 or sp_O34746_O34746.
- NADP + (R)-3-Hydroxyoctanoyl-[acyl-carrier protein] ⇌ H+ + NADPH + 3-oxooctanoyl-acp in the cytosol. (3R)-3-Hydroxyoctanoyl-[acyl-carrier-protein]:NADP+ oxidoreductase (EC 2.3.1.86), encoded by sp_O07610_O07610 or sp_O31826_O31826 or sp_P23971_P23971 or sp_P94547_P94547 or sp_P96575_P96575 or sp_P51831_P51831.
- R-3-hydroxypalmitoyl-acyl-carrierprotein- ⇌ H2O + (2E)-Hexadecenoyl-[acp] in the cytosol. (3R)-3-Hydroxypalmitoyl-[acyl-carrier-protein] hydro-lyase (EC 2.3.1.86), encoded by sp_O07610_O07610 or sp_O31826_O31826 or sp_P23971_P23971 or sp_P94547_P94547 or sp_P96575_P96575 or sp_P94584_P94584.
- H+ + NADPH + (2E)-Hexadecenoyl-[acp] ⇌ NADP + Palmitoyl-ACP in the cytosol. trans hexadecenoyl-[acp] reductase (NADPH, B-specific) (EC 1.3.1.104, 1.3.1.10, 1.3.1.39), encoded by sp_P54616_P54616 or sp_P71079_P71079.
- H+ + Malonyl-acyl-carrierprotein- + Palmitoyl-ACP → CO2 + ACP + 3-Oxooctadecanoyl-[acyl-carrier protein] in the cytosol. 3-oxoacyl-[acyl-carrier-protein] synthase (n-C18:0) (EC 2.3.1.179, 2.3.1.41), encoded by sp_O34340_O34340.
- H+ + NADPH + 3-Oxooctadecanoyl-[acyl-carrier protein] ⇌ NADP + R-3-Hydroxyoctadecanoyl-acyl-carrierprotein- in the cytosol. 3-oxoacyl-[acyl-carrier-protein] reductase (n-C18:0) (EC 1.1.1.100), encoded by sp_P51831_P51831.
- R-3-Hydroxyoctadecanoyl-acyl-carrierprotein- → H2O + trans-octadec-2-enoyl-[acyl-carrier protein] in the cytosol. 3-hydroxyacyl-[acyl-carrier-protein] dehydratase (n-C18:0) (EC 4.2.1.59, 4.2.1.58, 4.2.1.60, 4.2.1.61), encoded by sp_P94584_P94584.
- (R)-3-Hydroxyoctanoyl-[acyl-carrier protein] → H2O + (2E)-Octenoyl-[acp] in the cytosol. (3R)-3-Hydroxybutanoyl-[acyl-carrier-protein] hydro-lyase (EC 2.3.1.86), encoded by sp_O07610_O07610 or sp_O31826_O31826 or sp_P23971_P23971 or sp_P94547_P94547 or sp_P96575_P96575 or sp_P94584_P94584.
- H+ + NADPH + (2E)-Octenoyl-[acp] → NADP + Octanoyl-ACP in the cytosol. Octanoyl-[acyl-carrier protein]:malonyl-CoA C-acyltransferase(decarboxylating, oxoacyl- and enoyl-reducing and thioester-hydrolysing) (EC 1.3.1.104, 1.3.1.10, 1.3.1.39), encoded by sp_O07610_O07610 or sp_O31826_O31826 or sp_P23971_P23971 or sp_P94547_P94547 or sp_P96575_P96575 or sp_P54616_P54616 or sp_P71079_P71079.
- H+ + Octanoyl-ACP + Malonyl-acyl-carrierprotein- → CO2 + 3-oxodecanoyl-acp + ACP in the cytosol. Octanoyl-[acyl-carrier protein]:malonyl-[acyl-carrier-protein] C-acyltransferase (decarboxylating) (EC 2.3.1.180), encoded by sp_O07610_O07610 or sp_O31826_O31826 or sp_P23971_P23971 or sp_P94547_P94547 or sp_P96575_P96575 or sp_O07600_O07600 or sp_O34340_O34340 or sp_O34746_O34746.
- H+ + NADPH + 3-oxodecanoyl-acp → NADP + (R)-3-Hydroxydecanoyl-[acyl-carrier protein] in the cytosol. (3R)-3-Hydroxydecanoyl-[acyl-carrier-protein]:NADP+ oxidoreductase (EC 2.3.1.86), encoded by sp_O07610_O07610 or sp_O31826_O31826 or sp_P23971_P23971 or sp_P94547_P94547 or sp_P96575_P96575 or sp_P51831_P51831.
- (R)-3-Hydroxydecanoyl-[acyl-carrier protein] ⇌ H2O + (2E)-Decenoyl-[acp] in the cytosol. (3R)-3-Hydroxybutanoyl-[acyl-carrier-protein] hydro-lyase (EC 2.3.1.86), encoded by sp_O07610_O07610 or sp_O31826_O31826 or sp_P23971_P23971 or sp_P94547_P94547 or sp_P96575_P96575 or sp_P94584_P94584.
- HMA ⇌ H2O + (2E)-Tetradecenoyl-[acp] in the cytosol. (3R)-3-Hydroxypalmitoyl-[acyl-carrier-protein] hydro-lyase (EC 2.3.1.86), encoded by sp_O07610_O07610 or sp_O31826_O31826 or sp_P23971_P23971 or sp_P94547_P94547 or sp_P96575_P96575 or sp_P94584_P94584.
- NADP + R-3-hydroxypalmitoyl-acyl-carrierprotein- ⇌ H+ + NADPH + 3-oxohexadecanoyl-acp in the cytosol. (3R)-3-Hydroxypalmitoyl-[acyl-carrier-protein]:NADP+ oxidoreductase (EC 2.3.1.86), encoded by sp_O07610_O07610 or sp_O31826_O31826 or sp_P23971_P23971 or sp_P94547_P94547 or sp_P96575_P96575 or sp_P51831_P51831.
- NADP + D-3-Hydroxyhexanoyl-[acp] ⇌ H+ + NADPH + 3-Oxohexanoyl-[acp] in the cytosol. (3R)-3-Hydroxyhexanoyl-[acyl-carrier-protein]:NADP+ oxidoreductase (EC 2.3.1.86), encoded by sp_O07610_O07610 or sp_O31826_O31826 or sp_P23971_P23971 or sp_P94547_P94547 or sp_P96575_P96575 or sp_P51831_P51831.
- NADP + (R)-3-Hydroxybutanoyl-[acyl-carrier protein] ⇌ H+ + NADPH + Acetoacetyl-ACP in the cytosol. (3R)-3-Hydroxybutanoyl-[acyl-carrier protein]:NADP+ oxidoreductase (EC 2.3.1.86), encoded by sp_O07610_O07610 or sp_O31826_O31826 or sp_P23971_P23971 or sp_P94547_P94547 or sp_P96575_P96575 or sp_P51831_P51831.
- NADP + D-3-Hydroxydodecanoyl-[acp] ⇌ H+ + NADPH + 3-oxododecanoyl-acp in the cytosol. (3R)-3-Hydroxydodecanoyl-[acyl-carrier-protein]:NADP+ oxidoreductase (EC 2.3.1.86), encoded by sp_O07610_O07610 or sp_O31826_O31826 or sp_P23971_P23971 or sp_P94547_P94547 or sp_P96575_P96575 or sp_P51831_P51831.
- NADP + HMA ⇌ H+ + NADPH + 3-oxotetradecanoyl-acp in the cytosol. (3R)-3-Hydroxytetradecanoyl-[acyl-carrier-protein]:NADP+ oxidoreductase (EC 2.3.1.86), encoded by sp_O07610_O07610 or sp_O31826_O31826 or sp_P23971_P23971 or sp_P94547_P94547 or sp_P96575_P96575 or sp_P51831_P51831.
- H+ + Myristoyl-ACP + Malonyl-acyl-carrierprotein- → CO2 + 3-oxohexadecanoyl-acp + ACP in the cytosol. Tetradecanoyl-[acyl-carrier protein]:malonyl-[acyl-carrier-protein] C-acyltransferase (decarboxylating) (EC 2.3.1.180), encoded by sp_O07610_O07610 or sp_O31826_O31826 or sp_P23971_P23971 or sp_P94547_P94547 or sp_P96575_P96575 or sp_O07600_O07600 or sp_O34340_O34340 or sp_O34746_O34746.
- H+ + Butyryl-ACP + Malonyl-acyl-carrierprotein- → CO2 + 3-Oxohexanoyl-[acp] + ACP in the cytosol. butyryl-[acyl-carrier protein]:malonyl-[acyl-carrier-protein] C-acyltransferase (decarboxylating) (EC 2.3.1.180), encoded by sp_O07610_O07610 or sp_O31826_O31826 or sp_P23971_P23971 or sp_P94547_P94547 or sp_P96575_P96575 or sp_O07600_O07600 or sp_O34340_O34340 or sp_O34746_O34746.
- H+ + Malonyl-acyl-carrierprotein- + Acetyl-ACP → CO2 + Acetoacetyl-ACP + ACP in the cytosol. Acyl-[acyl-carrier-protein]:malonyl-[acyl-carrier-protein] C-acyltransferase (decarboxylating) (EC 2.3.1.180), encoded by sp_O07610_O07610 or sp_O31826_O31826 or sp_P23971_P23971 or sp_P94547_P94547 or sp_P96575_P96575 or sp_O07600_O07600 or sp_O34340_O34340 or sp_O34746_O34746.
- H+ + Decanoyl-ACP + Malonyl-acyl-carrierprotein- → CO2 + 3-oxododecanoyl-acp + ACP in the cytosol. Decanoyl-[acyl-carrier protein]:malonyl-[acyl-carrier-protein] C-acyltransferase (decarboxylating) (EC 2.3.1.180), encoded by sp_O07610_O07610 or sp_O31826_O31826 or sp_P23971_P23971 or sp_P94547_P94547 or sp_P96575_P96575 or sp_O07600_O07600 or sp_O34340_O34340 or sp_O34746_O34746.
- H+ + NADPH + (2E)-Dodecenoyl-[acp] → NADP + Dodecanoyl-ACP in the cytosol. Dodecanoyl-[acyl-carrier protein]: malonyl-CoA C-acyltransferase(decarboxylating, oxoacyl- and enoyl-reducing and thioester-hydrolysing) (EC 1.3.1.104, 1.3.1.10, 1.3.1.39), encoded by sp_O07610_O07610 or sp_O31826_O31826 or sp_P23971_P23971 or sp_P94547_P94547 or sp_P96575_P96575 or sp_P54616_P54616 or sp_P71079_P71079.
- H+ + Dodecanoyl-ACP + Malonyl-acyl-carrierprotein- → CO2 + 3-oxotetradecanoyl-acp + ACP in the cytosol. dodecanoyl-[acyl-carrier-protein]:malonyl-[acyl-carrier-protein] C-acyltransferase (decarboxylating) (EC 2.3.1.180), encoded by sp_O07610_O07610 or sp_O31826_O31826 or sp_P23971_P23971 or sp_P94547_P94547 or sp_P96575_P96575 or sp_O07600_O07600 or sp_O34340_O34340 or sp_O34746_O34746.
- H+ + NADPH + trans-2,3-Dehydroacyl-[acyl-carrier protein] → NADP + Acyl-[acyl-carrier protein] in the cytosol. Acyl-[acyl-carrier protein]:NADP+ oxidoreductase (A-specific) (EC 1.3.1.104, 1.3.1.10, 1.3.1.39), encoded by sp_P54616_P54616 or sp_P71079_P71079.
- R-3-hydroxypalmitoyl-acyl-carrierprotein- ⇌ H2O + 2-Hexadecenoyl-[acyl-carrier protein] in the cytosol. (3R)-3-Hydroxypalmitoyl-[acyl-carrier protein] hydro-lyase (EC 4.2.1.59, 4.2.1.58, 4.2.1.60, 4.2.1.61), encoded by sp_P94584_P94584.
- H+ + Malonyl-acyl-carrierprotein- + cis-dec-3-enoyl-[acyl-carrier protein] → CO2 + ACP + 3-oxo-cis-dodec-5-enoyl-[acyl-carrier protein] in the cytosol. 3-oxoacyl-[acyl-carrier-protein] synthase (n-C12:1) (EC 2.3.1.179, 2.3.1.41), encoded by sp_O34340_O34340.
- H+ + NADPH + 3-oxo-cis-dodec-5-enoyl-[acyl-carrier protein] ⇌ NADP + (R)-3-hydroxy-cis-dodec-5-enoyl-[acyl-carrier protein] in the cytosol. 3-oxoacyl-[acyl-carrier-protein] reductase (n-C12:1) (EC 1.1.1.100), encoded by sp_P51831_P51831.
- (R)-3-hydroxy-cis-dodec-5-enoyl-[acyl-carrier protein] → H2O + trans-3-cis-5-dodecenoyl-[acyl-carrier protein] in the cytosol. 3-hydroxyacyl-[acyl-carrier-protein] dehydratase (n-C12:1) (EC 4.2.1.59, 4.2.1.58, 4.2.1.60, 4.2.1.61), encoded by sp_P94584_P94584.
- H+ + Malonyl-acyl-carrierprotein- + cis-dodec-5-enoyl-[acyl-carrier protein] → CO2 + ACP + 3-oxo-cis-myristol-7-eoyl-[acyl-carrier protein] in the cytosol. 3-oxoacyl-[acyl-carrier-protein] synthase (n-C14:1) (EC 2.3.1.179, 2.3.1.41), encoded by sp_O34340_O34340.
- H+ + NADPH + 3-oxo-cis-myristol-7-eoyl-[acyl-carrier protein] ⇌ NADP + (R)-3-hydroxy-cis-myristol-7-eoyl-[acyl-carrier protein] in the cytosol. 3-oxoacyl-[acyl-carrier-protein] reductase (n-C14:1) (EC 1.1.1.100), encoded by sp_P51831_P51831.
- (R)-3-hydroxy-cis-myristol-7-eoyl-[acyl-carrier protein] → H2O + trans-3-cis-7-myristoleoyl-[acyl-carrier protein] in the cytosol. 3-hydroxyacyl-[acyl-carrier-protein] dehydratase (n-C14:1) (EC 4.2.1.59, 4.2.1.58, 4.2.1.60, 4.2.1.61), encoded by sp_P94584_P94584.
- H+ + Malonyl-acyl-carrierprotein- + Tetradecenoyl-ACP → CO2 + ACP + 3-oxo-cis-palm-9-eoyl-[acyl-carrier protein] in the cytosol. 3-oxoacyl-[acyl-carrier-protein] synthase (n-C16:1) (EC 2.3.1.179, 2.3.1.41), encoded by sp_O34340_O34340.
- H+ + NADPH + 3-oxo-cis-palm-9-eoyl-[acyl-carrier protein] ⇌ NADP + (R)-3-hydroxy-cis-palm-9-eoyl-[acyl-carrier protein] in the cytosol. 3-oxoacyl-[acyl-carrier-protein] reductase (n-C16:1) (EC 1.1.1.100), encoded by sp_P51831_P51831.
- (R)-3-hydroxy-cis-palm-9-eoyl-[acyl-carrier protein] → H2O + trans-3-cis-9-palmitoleoyl-[acyl-carrier protein] in the cytosol. 3-hydroxyacyl-[acyl-carrier-protein] dehydratase (n-C16:1) (EC 4.2.1.59, 4.2.1.58, 4.2.1.60, 4.2.1.61), encoded by sp_P94584_P94584.
- H+ + Malonyl-acyl-carrierprotein- + Hexadecenoyl-ACP → CO2 + ACP + 3-oxo-cis-vacc-11-enoyl-[acyl-carrier protein] in the cytosol. 3-oxoacyl-[acyl-carrier-protein] synthase (n-C18:1) (EC 2.3.1.179, 2.3.1.41), encoded by sp_O34340_O34340.
- H+ + NADPH + 3-oxo-cis-vacc-11-enoyl-[acyl-carrier protein] ⇌ NADP + (R)-3-hydroxy-cis-vacc-11-enoyl-[acyl-carrier protein] in the cytosol. 3-oxoacyl-[acyl-carrier-protein] reductase (n-C18:1) (EC 1.1.1.100), encoded by sp_P51831_P51831.
- (R)-3-hydroxy-cis-vacc-11-enoyl-[acyl-carrier protein] → H2O + trans-3-cis-11-vacceoyl-[acyl-carrier protein] in the cytosol. 3-hydroxyacyl-[acyl-carrier-protein] dehydratase (n-C18:1) (EC 4.2.1.59, 4.2.1.58, 4.2.1.60, 4.2.1.61), encoded by sp_P94584_P94584.
- 12 H+ + 8 NADPH + 4 Malonyl-acyl-carrierprotein- + Iso-C6:0 ACP → 4 H2O + 4 CO2 + 8 NADP + 4 ACP + Iso-C14:0 ACP in the cytosol. b-ketoacyl synthetase (Iso-C14:0) (EC 2.3.1.179, 2.3.1.41), encoded by sp_O34340_O34340.
- 12 H+ + 8 NADPH + 4 Malonyl-acyl-carrierprotein- + Iso-C7:0 ACP → 4 H2O + 4 CO2 + 8 NADP + 4 ACP + iso-C15:0 ACP in the cytosol. b-ketoacyl synthetase (Iso-C15:0) (EC 2.3.1.179, 2.3.1.41), encoded by sp_O34340_O34340.
- 15 H+ + 10 NADPH + 5 Malonyl-acyl-carrierprotein- + Fatty Acid (n-C5:0 ACP) → 5 H2O + 5 CO2 + 10 NADP + 5 ACP + pentadecanoyl-ACP (n-C15:0ACP) in the cytosol. b-ketoacyl synthetase (C15:0) (EC 2.3.1.179, 2.3.1.41), encoded by sp_O34340_O34340.
- 15 H+ + 10 NADPH + 5 Malonyl-acyl-carrierprotein- + Iso-C6:0 ACP → 5 H2O + 5 CO2 + 10 NADP + 5 ACP + Iso-C16:0 ACP in the cytosol. b-ketoacyl synthetase (Iso-C16:0) (EC 2.3.1.179, 2.3.1.41), encoded by sp_O34340_O34340.
- 18 H+ + 12 NADPH + 6 Malonyl-acyl-carrierprotein- + Fatty Acid (n-C5:0 ACP) → 6 H2O + 6 CO2 + 12 NADP + 6 ACP + heptadecanoyl-ACP (n-C17:0ACP) in the cytosol. b-ketoacyl synthetase (C17:0) (EC 2.3.1.179, 2.3.1.41), encoded by sp_O34340_O34340.